Glyoxylate and dicarboxylate metabolism in Klebsiella pneumoniae subsp pneumoniae KPNIH11
Subsystem of AGORA2 Klebsiella pneumoniae subsp pneumoniae KPNIH11, a genome-scale metabolic model of Klebsiella pneumoniae subsp pneumoniae KPNIH11, version 2.01. It holds 19 reactions and 48 genes.
Reactions are grouped by the subsystem they have in other AGORA2 strains.

reaction | equation | compartment | EC | gene rule | PMID
2-Hydroxy-3-oxoadipate glyoxylate-lyase (carboxylating) | 2-Hydroxy-3-oxoadipate + Carbon dioxide <-> 2-Oxoglutarate + glyoxylate + proton | cytoplasm | - | KPNIH11_RS26750 | -
Glyoxylate Oxidase | glyoxylate + Water + Nicotinamide adenine dinucleotide -> 2 proton + Nicotinamide adenine dinucleotide - reduced + oxalate(2-) | cytoplasm | - | KPNIH11_RS21005 or WP_002915818.1 or WP_002901243.1 or WP_004151568.1 or WP_004150814.1 or WP_004152003.1 or KPNIH11_RS11945 or WP_004151035.1 or KPNIH11_RS19065 or WP_004151810.1 or WP_004151779.1 | -
Glyoxylate synthase, reversible | Coenzyme A + proton + L-malate <-> Acetyl-CoA + glyoxylate + Water | cytoplasm | 2.3.3.9 | 1094171.3.4511_44.peg | -
Glycolate dehydrogenase (NAD) | glyoxylate + proton + Nicotinamide adenine dinucleotide - reduced -> glycolate + Nicotinamide adenine dinucleotide | cytoplasm | 1.1.1.26 | unknown gene and WP_002901726.1 | -
Glycolate Dehydrogenase (NADP) | glyoxylate + proton + Nicotinamide adenine dinucleotide phosphate - reduced -> glycolate + Nicotinamide adenine dinucleotide phosphate | cytoplasm | 1.1.1.79 | unknown gene and WP_002901726.1 | -
N,N-Dimethylformamide amidohydrolase | DMF|N,N-Dimethylmethanamide|N,N-Dimethylformamide + Water <-> Dimethylamine + Formate | cytoplasm | - | KPNIH11_RS20475 | -
Formate Dehydrogenase | Formate + Nicotinamide adenine dinucleotide -> Carbon dioxide + Nicotinamide adenine dinucleotide - reduced | cytoplasm | 1.2.1.2 | KPNIH11_RS13870 or KPNIH11_RS13860 or KPNIH11_RS13855 or KPNIH11_RS13865 or KPNIH11_RS10670 or KPNIH11_RS10850 or KPNIH11_RS10845 or KPNIH11_RS10835 or KPNIH11_RS10840 or KPNIH11_RS10855 | -
formamidase | Formamide + Water -> Formate + Ammonium | cytoplasm | 3.5.1.49 | - | -
Glycolaldehyde Dehydrogenase | glycolaldehyde + Water + Nicotinamide adenine dinucleotide -> glycolate + 2 proton + Nicotinamide adenine dinucleotide - reduced | cytoplasm | 1.2.1.21 | KPNIH11_RS16785 | -
Glycoaldehyde:CO2 ligase | Carbon dioxide + glycolaldehyde -> proton + 3-hydroxypyruvate | cytoplasm | 4.1.1.40 | KPNIH11_RS11085 or KPNIH11_RS15985 or KPNIH11_RS16995 or WP_002882947.1 or KPNIH11_RS19295 or WP_002916291.1 or WP_004143067.1 | -
hydroxypyruvate isomerase | 3-hydroxypyruvate <-> 2-Hydroxy-3-oxopropanoate | cytoplasm | 5.3.1.22 | KPNIH11_RS16250 | -
tartronate semialdehyde reductase irreversible | 2-Hydroxy-3-oxopropanoate + proton + Nicotinamide adenine dinucleotide - reduced -> D-glycerate + Nicotinamide adenine dinucleotide | cytoplasm | - | KPNIH11_RS14770 or WP_002917952.1 or KPNIH11_RS14770 or WP_002917952.1 | -
Glycerate Kinase | ATP + D-glycerate -> D-Glycerate 2-phosphate + ADP + proton | cytoplasm | 2.7.1.165, 2.7.1.31 | WP_002907739.1 or KPNIH11_RS26235 or KPNIH11_RS08400 | -
(R,R)-tartrate carboxy-lyase (D-glycerate-forming) | proton + L-tartrate <-> Carbon dioxide + D-glycerate | cytoplasm | 4.1.1.73 | (KPNIH11_RS20690 or KPNIH11_RS10015) and (KPNIH11_RS20690 or KPNIH11_RS10015) | -
tartronate semialdehyde reductase, NADP | 2-Hydroxy-3-oxopropanoate + proton + Nicotinamide adenine dinucleotide phosphate - reduced <-> D-glycerate + Nicotinamide adenine dinucleotide phosphate | cytoplasm | 1.1.1.60 | WP_002917952.1 or KPNIH11_RS14770 or WP_002917952.1 or KPNIH11_RS14770 | -
lacaldehyde reductase (S-propane-1,2-diol forming) | proton + (S)-lactaldehyde + Nicotinamide adenine dinucleotide - reduced <-> (S)-propane-1,2-diol + Nicotinamide adenine dinucleotide | cytoplasm | 1.1.1.77 | WP_004151075.1 or WP_002882871.1 or KPNIH11_RS21815 or WP_004151075.1 or WP_002882871.1 or KPNIH11_RS21815 | -
Phosphoglycolate Phosphatase | 2-phosphonatoglycolate(3-) + Water -> glycolate + hydrogenphosphate | cytoplasm | 3.1.3.18 | KPNIH11_RS18650 or WP_002920257.1 | -
tartrate dehydrogenase | Nicotinamide adenine dinucleotide + L-tartrate <-> proton + Nicotinamide adenine dinucleotide - reduced + Oxaloglycolate | cytoplasm | 1.1.1.93 | ((KPNIH11_RS20690 or KPNIH11_RS10015) and (KPNIH11_RS20690 or KPNIH11_RS10015)) or KPNIH11_RS10015 or KPNIH11_RS20690 or WP_002898577.1 or WP_002901724.1 | -
meso-Tartaric acid:NAD+ oxidoreductase | Nicotinamide adenine dinucleotide + meso-Tartrate <-> proton + Nicotinamide adenine dinucleotide - reduced + Oxaloglycolate | cytoplasm | 1.1.1.93 | ((KPNIH11_RS20690 or KPNIH11_RS10015) and (KPNIH11_RS10015 or KPNIH11_RS20690)) or WP_002901724.1 or WP_002898577.1 or KPNIH11_RS10015 or KPNIH11_RS20690 | -

Genes: KPNIH11_RS26750, KPNIH11_RS20475, KPNIH11_RS13870, KPNIH11_RS13860, KPNIH11_RS13855, KPNIH11_RS13865, KPNIH11_RS10670, KPNIH11_RS10850, KPNIH11_RS10845, KPNIH11_RS10835, KPNIH11_RS10840, KPNIH11_RS10855, KPNIH11_RS16785, KPNIH11_RS11085, KPNIH11_RS15985, KPNIH11_RS16995, WP_002882947.1, KPNIH11_RS19295, WP_002916291.1, WP_004143067.1, KPNIH11_RS21005, WP_002915818.1, WP_002901243.1, WP_004151568.1, WP_004150814.1, WP_004152003.1, KPNIH11_RS11945, WP_004151035.1, KPNIH11_RS19065, WP_004151810.1, WP_004151779.1, 1094171.3.4511_44.peg, WP_002907739.1, KPNIH11_RS26235, KPNIH11_RS08400, WP_002901726.1, KPNIH11_RS16250, WP_004151075.1, WP_002882871.1, KPNIH11_RS21815, KPNIH11_RS18650, WP_002920257.1, KPNIH11_RS20690, KPNIH11_RS10015, WP_002898577.1, WP_002901724.1, KPNIH11_RS14770, WP_002917952.1